One subsystem of Lactobacillus plantarum ZJ316 (Tjmoutinho/Lactobacillus), a genome-scale metabolic model of Lactiplantibacillus plantarum ZJ316: 8 reactions and 13 genes.
The model file names no subsystems; reactions are grouped by the subsystem or pathway that their identifiers have in BiGG, VMH, KEGG or MetaCyc, so a group may be only a fragment of its pathway.

1. ATP:alpha-D-glucose-1-phosphate adenylyltransferase, EC 2.7.7.27
   ATP + Glucose-1-phosphate <=> PPi + ADPglucose  (cytosol)
   Genes: 1284663_._3_._peg_._244 and 1284663_._3_._peg_._245

2. alpha,alpha-Trehalose:orthophosphate beta-D-glucosyltransferase, EC 2.4.1.64
   Phosphate + TRHL <=> D-Glucose + beta-D-Glucose 1-phosphate  (cytosol)
   Genes: (1284663_._3_._peg_._146 or 1284663_._3_._peg_._1698 or 1284663_._3_._peg_._383) and 1284663_._3_._peg_._146

3. Maltose:phosphate 1-beta-D-glucosyltransferase, EC 2.4.1.8
   Phosphate + Maltose <=> D-Glucose + beta-D-Glucose 1-phosphate  (cytosol)
   Genes: (1284663_._3_._peg_._146 or 1284663_._3_._peg_._1698 or 1284663_._3_._peg_._383) and 1284663_._3_._peg_._146

4. alpha,alpha-Trehalose-6-phosphate phosphoglucohydrolase, EC 3.2.1.122, 3.2.1.93
   H2O + Trehalose 6-phosphate <=> D-Glucose + D-glucose-6-phosphate  (cytosol)
   Genes: 1284663_._3_._peg_._460

5. Maltodextrin glucosidase (maltotriose), EC 2.4.1.8, 3.2.1.20
   H2O + Amylotriose <=> D-Glucose + Maltose  (cytosol)
   Genes: 1284663_._3_._peg_._376 or 1284663_._3_._peg_._394 or 1284663_._3_._peg_._397

6. maltose glucohydrolase, EC 3.2.1.20
   H2O + Maltose => 2 D-Glucose  (cytosol)
   Genes: (1284663_._3_._peg_._376 or 1284663_._3_._peg_._394 or 1284663_._3_._peg_._397) or 1284663_._3_._peg_._149

7. beta-D-Glucose 1-phosphate 1,6-phosphomutase, EC 5.4.2.6
   beta-D-Glucose 1-phosphate <=> beta-D-Glucose 6-phosphate  (cytosol)
   Genes: (1284663_._3_._peg_._250 or 1284663_._3_._peg_._278) or (1284663_._3_._peg_._250 or 1284663_._3_._peg_._278)

8. 3-phospho-D-glyceroyl-phosphate:alpha-D-glucose-1-phosphate 6-phosphotransferase, EC 2.7.1.106
   H+ + Glucose-1-phosphate + 1,3-Bisphospho-D-glycerate <=> 3-Phosphoglycerate + alpha-D-glucose-1,6-biphosphate  (cytosol)
   Genes: 1284663_._3_._peg_._1848

Genes: 1284663_._3_._peg_._376, 1284663_._3_._peg_._394, 1284663_._3_._peg_._397, 1284663_._3_._peg_._149, 1284663_._3_._peg_._244, 1284663_._3_._peg_._245, 1284663_._3_._peg_._146, 1284663_._3_._peg_._1698, 1284663_._3_._peg_._383, 1284663_._3_._peg_._1848, 1284663_._3_._peg_._250, 1284663_._3_._peg_._278, 1284663_._3_._peg_._460

Subsystem: Starch and sucrose metabolism